Murein Recycling in an organism or community that the file does not name
Subsystem of SRR9222461.asm1 (Gibbons-Lab/2021_microbiome_course_data), a genome-scale metabolic model of an organism or community that the file does not name. It holds 27 reactions and 17 genes.
The model file names no subsystems; reactions are grouped by the subsystem or pathway that their identifiers have in BiGG, VMH, KEGG or MetaCyc, so a group may be only a fragment of its pathway.

- D-Alanyl-D-alanine + H2O → 2 D-Alanine in the cytosol. D-alanine-D-alanine dipeptidase (EC 3.4.13.22), encoded by k141_82_36.
- L-alanine-L-glutamate + H2O → L-Alanine + L-Glutamate in the cytosol. L-alanyl-gamma-L-glutamate peptidase (EC 3.4.13.18), no gene assigned.
- H2O + Two disacharide linked murein units, pentapeptide crosslinked tetrapeptide (A2pm->D-ala) (middle of chain) → Two linked disacharide pentapeptide and tetrapeptide murein units (uncrosslinked, middle of chain) in the periplasm. Murein D,D-endopeptidase (murein5px4p) (periplasm), encoded by k141_130_32 or k141_52_11.
- H2O + Three disacharide linked murein units (tetrapeptide crosslinked tetrapeptide (A2pm->D-ala) & tetrapeptide corsslinked tetrapeptide (A2pm->D-ala)) (middle of chain) → Three disacharide linked murein units (tetrapeptide crosslinked tetrapeptide (A2pm->D-ala), one uncrosslinked tetrapaptide) (middle of chain) in the periplasm. Murein D,D-endopeptidase (murein4px4px4p) (periplasm), encoded by k141_130_32 or k141_52_11.
- Three disacharide linked murein units (tetrapeptide crosslinked tetrapeptide (A2pm->D-ala), one uncrosslinked tetrapaptide) (middle of chain) → N-Acetyl-D-glucosamine(anhydrous)N-Acetylmuramyl-tetrapeptide + Two disacharide linked murein units, tetrapeptide corsslinked tetrapeptide (A2pm->D-ala) (middle of chain) in the periplasm. Murein lytic transglycosylase (murein4px4p4p) (periplasm), no gene assigned.
- N-Acetyl-D-glucosamine(anhydrous)N-Acetylmuramyl-tetrapeptide + H2O → L-alanine-D-glutamate-meso-2,6-diaminoheptanedioate-D-alanine + N-Acetyl-D-glucosamine(anhydrous)N-Acetylmuramic acid in the periplasm. N-Acetyl-D-glucosamine(anhydrous)N-Acetylmuramyl-tetrapeptide amidase (periplasm), encoded by k141_121_105 or k141_31_108.
- L-alanine-D-glutamate-meso-2,6-diaminoheptanedioate-D-alanine [periplasm] + ATP [cytosol] + H2O [cytosol] → L-alanine-D-glutamate-meso-2,6-diaminoheptanedioate-D-alanine [cytosol] + ADP [cytosol] + H+ [cytosol] + Phosphate [cytosol]. Tetrapeptide (LalaDgluMdapDala) transport via ABC system (periplasm), encoded by k141_44_48 or (k141_122_25 and k141_44_50) or (k141_44_46 and k141_44_47 and k141_44_48 and k141_44_49) or (k141_122_23 and k141_44_46 and k141_44_47 and k141_44_48 and k141_44_49).
- L-alanine-D-glutamate-meso-2,6-diaminoheptanedioate-D-alanine + ATP + UDP-N-acetylmuramate → ADP + H+ + Phosphate + UDP-N-acetylmuramoyl-L-alanyl-D-gamma-glutamyl-meso-2,6-diaminopimelate-D-alanine in the cytosol. UDP-N-acetylmuramate:L-alanyl-gamma-D-glutamyl-meso-diaminopimelate-D-alanine ligase, encoded by k141_15_47.
- H2O + UDP-N-acetylmuramoyl-L-alanyl-D-gamma-glutamyl-meso-2,6-diaminopimelate-D-alanine → D-Alanine + UDP-N-acetylmuramoyl-L-alanyl-D-gamma-glutamyl-meso-2,6-diaminopimelate in the cytosol. UDP-N-acetylmuramoyl-L-alanyl-D-gamma-glutamyl-meso-2,6-diaminopimelate-D-alanine L,D-carboxypeptidase, no gene assigned.
- N-Acetyl-D-glucosamine(anhydrous)N-Acetylmuramyl-tetrapeptide [periplasm] + H+ [periplasm] → N-Acetyl-D-glucosamine(anhydrous)N-Acetylmuramyl-tetrapeptide [cytosol] + H+ [cytosol]. GlcNAc-anhMurNAc tetrapeptide transport in via proton symport (periplasm), no gene assigned.
- N-Acetyl-D-glucosamine(anhydrous)N-Acetylmuramyl-tetrapeptide + H2O → L-alanine-D-glutamate-meso-2,6-diaminoheptanedioate-D-alanine + N-Acetyl-D-glucosamine(anhydrous)N-Acetylmuramic acid in the cytosol. N-Acetyl-D-glucosamine(anhydrous)N-Acetylmuramyl-tetrapeptide amidase, encoded by k141_31_108.
- N-Acetyl-D-glucosamine(anhydrous)N-Acetylmuramic acid + H2O → N-Acetyl-D-glucosamine + 1,6-anhydrous-N-Acetylmuramate in the cytosol. N-Acetyl-D-glucosamine(anhydrous)N-Acetylmuramyl beta -1,4-N-acetylglucosaminidase, no gene assigned.
- N-Acetyl-D-glucosamine + ATP → N-Acetyl-D-glucosamine 6-phosphate + ADP + H+ in the cytosol. N-acetylglucosamine kinase (EC 2.7.1.59), encoded by k141_16_17 or k141_70_9.
- 1,6-anhydrous-N-Acetylmuramate + ATP + H2O → N-acetylmuramate 6-phosphate + ADP + H+ in the cytosol. 1,6-anhydrous-N-Acetylmuramate kinase, no gene assigned.
- N-Acetyl-D-glucosamine(anhydrous)N-Acetylmuramyl-tetrapeptide + H2O → D-Alanine + N-Acetyl-D-glucosamine(anhydrous)N-Acetylmuramyl-tripeptide in the cytosol. N-Acetyl-D-glucosamine(anhydrous)N-Acetylmuramyl-tetrapeptide L,D-carboxypeptidase, no gene assigned.
- N-Acetyl-D-glucosamine(anhydrous)N-Acetylmuramyl-tripeptide + H2O → L-alanine-D-glutamate-meso-2,6-diaminoheptanedioate + N-Acetyl-D-glucosamine(anhydrous)N-Acetylmuramic acid in the cytosol. N-Acetyl-D-glucosamine(anhydrous)N-Acetylmuramyl-tripeptide amidase, encoded by k141_31_108.
- L-alanine-D-glutamate-meso-2,6-diaminoheptanedioate + ATP + UDP-N-acetylmuramate → ADP + H+ + Phosphate + UDP-N-acetylmuramoyl-L-alanyl-D-gamma-glutamyl-meso-2,6-diaminopimelate in the cytosol. UDP-N-acetylmuramate:L-alanyl-gamma-D-glutamyl-meso-diaminopimelate ligase, encoded by k141_15_47.
- N-Acetyl-D-glucosamine(anhydrous)N-Acetylmuramyl-tripeptide + H2O → N-Acetyl-D-glucosamine + 1,6-anhydrous-N-Acetylmuramyl-tripeptide in the cytosol. N-Acetyl-D-glucosamine(anhydrous)N-Acetylmuramyl-tripeptide beta -1,4-N-acetylglucosaminidase, no gene assigned.
- 1,6-anhydrous-N-Acetylmuramyl-tripeptide + H2O → L-alanine-D-glutamate-meso-2,6-diaminoheptanedioate + 1,6-anhydrous-N-Acetylmuramate in the cytosol. Anhydrous-N-Acetylmuramyl-tripeptide amidase, encoded by k141_31_108.
- N-Acetyl-D-glucosamine(anhydrous)N-Acetylmuramyl-tetrapeptide + H2O → N-Acetyl-D-glucosamine + 1,6-anhydrous-N-Acetylmuramyl-tetrapeptide in the cytosol. N-Acetyl-D-glucosamine(anhydrous)N-Acetylmuramyl-tetrapeptide beta -1,4-N-acetylglucosaminidase, no gene assigned.
- 1,6-anhydrous-N-Acetylmuramyl-tetrapeptide + H2O → L-alanine-D-glutamate-meso-2,6-diaminoheptanedioate-D-alanine + 1,6-anhydrous-N-Acetylmuramate in the cytosol. Anhydrous-N-Acetylmuramyl-tetrapeptide amidase, encoded by k141_31_108.
- H2O + Two disacharide linked murein units, tetrapeptide corsslinked tetrapeptide (A2pm->D-ala) (middle of chain) → Two linked disacharide tetrapeptide murein units (uncrosslinked, middle of chain) in the periplasm. Murein D,D-endopeptidase (murein4px4p) (periplasm), encoded by k141_130_32 or k141_52_11.
- Two linked disacharide tetrapeptide murein units (uncrosslinked, middle of chain) → 2 N-Acetyl-D-glucosamine(anhydrous)N-Acetylmuramyl-tetrapeptide in the periplasm. Murein lytic transglycosylase (murein4p4p) (periplasm), no gene assigned.
- H2O + Two disacharide linked murein units, pentapeptide corsslinked tripeptide (A2pm->A2pm) (middle of chain) → Two linked disacharide pentapeptide and tripeptide murein units (uncrosslinked, middle of chain) in the periplasm. Murein L,D-endopeptidase (murein5px3p) (periplasm), encoded by k141_31_53 or k141_44_35.
- Two linked disacharide tetrapeptide and tripeptide murein units (uncrosslinked, middle of chain) → N-Acetyl-D-glucosamine(anhydrous)N-Acetylmuramyl-tripeptide + N-Acetyl-D-glucosamine(anhydrous)N-Acetylmuramyl-tetrapeptide in the periplasm. Murein lytic transglycosylase (murein4p3p) (periplasm), no gene assigned.
- N-Acetyl-D-glucosamine(anhydrous)N-Acetylmuramyl-tripeptide + H2O → L-alanine-D-glutamate-meso-2,6-diaminoheptanedioate + N-Acetyl-D-glucosamine(anhydrous)N-Acetylmuramic acid in the periplasm. N-Acetyl-D-glucosamine(anhydrous)N-Acetylmuramyl-tripeptide amidase (periplasm), encoded by k141_121_105 or k141_31_108.
- L-alanine-D-glutamate-meso-2,6-diaminoheptanedioate [periplasm] + ATP [cytosol] + H2O [cytosol] → L-alanine-D-glutamate-meso-2,6-diaminoheptanedioate [cytosol] + ADP [cytosol] + H+ [cytosol] + Phosphate [cytosol]. Tripeptide (LalaDgluMdap) transport via ABC system (periplasm), encoded by k141_44_48 or (k141_122_25 and k141_44_50) or (k141_122_23 and k141_44_46 and k141_44_47 and k141_44_48 and k141_44_49).

Genes: k141_44_48, k141_122_25, k141_44_50, k141_122_23, k141_44_46, k141_44_47, k141_44_49, k141_16_17, k141_70_9, k141_31_108, k141_121_105, k141_82_36, k141_130_32, k141_52_11, k141_31_53, k141_44_35, k141_15_47